HepG2model_modified (SysBioChalmers/EnzymeConstrained_humanModels): Riboflavin metabolism
Organism: an organism or community that the file does not name
5 reactions and 9 genes.

- FAD + H2O → AMP + FMN in the cytosol. HMR_6509 (EC 3.6.1.9, 3.6.1.18), encoded by ENPP3 or ENPP1.
- FMN + H2O → Pi + riboflavin in the cytosol. HMR_6507 (EC 3.1.3.2), encoded by ACP5 or ACP1 or ACPL2 [PXYLP1] or ACP6.
- ATP + riboflavin → ADP + FMN in the cytosol. HMR_6506 (EC 2.7.1.26), encoded by RFK.
- ATP + FMN → FAD + PPi in the cytosol. HMR_6508 (EC 2.7.7.2), encoded by FLAD1.
- FAD + H+ + NADPH → FADH2 + NADP+ in the cytosol. HMR_6511 (EC 1.5.1.30), encoded by BLVRB.

Genes: RFK, ACP5, ACP1, ACPL2, ACP6, FLAD1, ENPP3, ENPP1, BLVRB